Pathway: Microbial metabolism in diverse environments - Arthrobacter sp. YC-RL1 (part 2 of 2)
KEGG pathway ary01120
Organism: Arthrobacter sp. YC-RL1 (Prokaryotes > Bacteria > Actinomycetota > Arthrobacter)
Genes are placed on KEGG's reference pathway by orthology. The organism may not use every step.

Further reactions:
- L-Serine <=> O-Acetyl-L-serine. L-Serine + Acetyl-CoA <=> O-Acetyl-L-serine + CoA (R00586, EC 2.3.1.30). Catalysed by serine O-acetyltransferase: ATC04_10160.
- Hydrogen sulfide + O-Acetyl-L-serine <=> Acetate + L-Cysteine. O-Acetyl-L-serine + Hydrogen sulfide <=> L-Cysteine + Acetate (R00897, EC 2.5.1.47). Catalysed by cysteine synthase: ATC04_10155.
- L-Serine <=> 5,10-Methylenetetrahydromethanopterin. L-Serine + 5,6,7,8-Tetrahydromethanopterin <=> 5,10-Methylenetetrahydromethanopterin + Glycine + H2O (R09099, EC 2.1.2.1). Catalysed by glycine hydroxymethyltransferase: ATC04_01725, ATC04_04495.
- 2-Phospho-D-glycerate <=> 3-Phospho-D-glycerate (R01518, EC 5.4.2.11). Catalysed by 2,3-bisphosphoglycerate-dependent phosphoglycerate mutase: ATC04_15500.
- alpha-D-Glucose 6-phosphate <=> beta-D-Fructose 6-phosphate (R02740, EC 5.3.1.9). Catalysed by glucose-6-phosphate isomerase: ATC04_08250.
- Benzene-1,2,4-triol <=> 2-Maleylacetate. Benzene-1,2,4-triol + Oxygen <=> 2-Maleylacetate (R03891, EC 1.13.11.37). Catalysed by hydroxyquinol 1,2-dioxygenase: ATC04_18360.
- Benzene-1,2,4-triol <=> 3-Hydroxy-cis,cis-muconate. Benzene-1,2,4-triol + Oxygen <=> 3-Hydroxy-cis,cis-muconate (R04061, EC 1.13.11.37). Catalysed by hydroxyquinol 1,2-dioxygenase: ATC04_18360.
- Maleylpyruvate <=> 3-Fumarylpyruvate (R03868, EC 5.2.1.4). Catalysed by maleylpyruvate isomerase: ATC04_12450.
- 3-Fumarylpyruvate <=> Fumarate + Pyruvate. 3-Fumarylpyruvate + H2O <=> Fumarate + Pyruvate (R01085, EC 3.7.1.5). Catalysed by acylpyruvate hydrolase: ATC04_03600.
- Phenol <=> Catechol. Phenol + Oxygen + NADPH + H+ <=> Catechol + NADP+ + H2O (R00815, EC 1.14.13.7). Catalysed by phenol 2-monooxygenase (NADPH): ATC04_02860, ATC04_12245.
- 3,4-Dihydroxybenzoate <=> 3-Carboxy-cis,cis-muconate. 3,4-Dihydroxybenzoate + Oxygen <=> 3-Carboxy-cis,cis-muconate (R01631, EC 1.13.11.3). Catalysed by protocatechuate 3,4-dioxygenase, alpha subunit: ATC04_16080; protocatechuate 3,4-dioxygenase, beta subunit: ATC04_16075.
- 4-Nitrophenol <=> 4-Nitrocatechol. 4-Nitrophenol + Oxygen + NADH + H+ <=> 4-Nitrocatechol + NAD+ + H2O (R03023, EC 1.14.13.29). Catalysed by 4-nitrophenol 2-monooxygenase / 4-nitrocatechol 4-monooxygenase, oxygenase component: ATC04_18335.
- 4-Hydroxybenzoate <=> 3,4-Dihydroxybenzoate. 4-Hydroxybenzoate + Oxygen + NADPH + H+ <=> 3,4-Dihydroxybenzoate + NADP+ + H2O (R01298, EC 1.14.13.2). Catalysed by p-hydroxybenzoate 3-monooxygenase: ATC04_16070.
- 2,3-Dihydroxytoluene <=> 2-Hydroxy-6-keto-2,4-heptadienoate. 2,3-Dihydroxytoluene + Oxygen <=> 2-Hydroxy-6-keto-2,4-heptadienoate (R04089, EC 1.13.11.2). Catalysed by catechol 2,3-dioxygenase: ATC04_10445.
- Formaldehyde <=> Formate. Formaldehyde + NAD+ + H2O <=> Formate + NADH + H+ (R00604, EC 1.2.1.46). Catalysed by glutathione-independent formaldehyde dehydrogenase: ATC04_01675.
- 3-Cresol <=> 2,3-Dihydroxytoluene. 3-Cresol + Oxygen + NADPH + H+ <=> 2,3-Dihydroxytoluene + NADP+ + H2O (R03566, EC 1.14.13.7). Catalysed by phenol 2-monooxygenase (NADPH): ATC04_02860, ATC04_12245.
- D-Gluconic acid <=> 6-Phospho-D-gluconate. ATP + D-Gluconic acid <=> ADP + 6-Phospho-D-gluconate (R01737, EC 2.7.1.12). Catalysed by gluconokinase: ATC04_10230.
- L-Aspartate 4-semialdehyde <=> (2S,4S)-4-Hydroxy-2,3,4,5-tetrahydrodipicolinate. L-Aspartate 4-semialdehyde + Pyruvate <=> (2S,4S)-4-Hydroxy-2,3,4,5-tetrahydrodipicolinate + H2O (R10147, EC 4.3.3.7). Catalysed by 4-hydroxy-tetrahydrodipicolinate synthase: ATC04_01615, ATC04_12735.
- 2-Oxohept-3-enedioate <=> 2,4-Dihydroxyhept-2-enedioate. 2-Oxohept-3-enedioate + H2O <=> 2,4-Dihydroxyhept-2-enedioate (R04132, EC 4.2.1.-). Catalysed by 2-oxo-hept-3-ene-1,7-dioate hydratase: ATC04_14985.
- 3-Oxopimeloyl-CoA <=> Glutaryl-CoA. 3-Oxopimeloyl-CoA + CoA <=> Glutaryl-CoA + Acetyl-CoA (R05586, EC 2.3.1.16). Catalysed by acetyl-CoA acyltransferase: ATC04_01460, ATC04_07725.
- Xanthine <=> Urate. Xanthine + NAD+ + H2O <=> Urate + NADH + H+ (R02103, EC 1.17.1.4). Catalysed by xanthine dehydrogenase small subunit: ATC04_03145; xanthine dehydrogenase large subunit: ATC04_03150.
- Urate <=> 5-Hydroxyisourate. Urate + Oxygen + H2O <=> 5-Hydroxyisourate + Hydrogen peroxide (R02106, EC 1.7.3.3). Catalysed by urate oxidase: ATC04_01015.
- 5-Hydroxyisourate <=> 5-Hydroxy-2-oxo-4-ureido-2,5-dihydro-1H-imidazole-5-carboxylate. 5-Hydroxyisourate + H2O <=> 5-Hydroxy-2-oxo-4-ureido-2,5-dihydro-1H-imidazole-5-carboxylate (R06601, EC 3.5.2.17). Catalysed by 5-hydroxyisourate hydrolase: ATC04_01010.
- 5-Hydroxy-2-oxo-4-ureido-2,5-dihydro-1H-imidazole-5-carboxylate <=> (S)-Allantoin. 5-Hydroxy-2-oxo-4-ureido-2,5-dihydro-1H-imidazole-5-carboxylate <=> (S)-Allantoin + CO2 (R06604, EC 4.1.1.97). Catalysed by 2-oxo-4-hydroxy-4-carboxy-5-ureidoimidazoline decarboxylase: ATC04_01005.
- (S)-Allantoin <=> Allantoate. (S)-Allantoin + H2O <=> Allantoate (R02425, EC 3.5.2.5). Catalysed by allantoinase: ATC04_02005.
- Ammonia <=> L-Glutamine. ATP + L-Glutamate + Ammonia <=> ADP + Orthophosphate + L-Glutamine (R00253, EC 6.3.1.2). Catalysed by glutamine synthetase: ATC04_07425, ATC04_07450.
- (S)-Ureidoglycine <=> (S)-Ureidoglycolate. (S)-Ureidoglycine + H2O <=> (S)-Ureidoglycolate + Ammonia (R05554, EC 3.5.3.26). Catalysed by (S)-ureidoglycine aminohydrolase: ATC04_01195.
- (S)-Allantoin <=> (R)(-)-Allantoin (R03925, EC 5.1.99.3). Catalysed by allantoin racemase: ATC04_01980.
- 1,3,7-Trimethyluric acid <=> 3,6,8-Trimethylallantoin. 1,3,7-Trimethyluric acid + Oxygen + 2 H2O <=> 3,6,8-Trimethylallantoin + CO2 + Hydrogen peroxide (R07981, EC 1.7.3.3). Catalysed by urate oxidase: ATC04_01015.
- Acrylic acid <=> Propenoyl-CoA. Acetyl-CoA + Acrylic acid <=> Acetate + Propenoyl-CoA (R05509, EC 2.8.3.12). Catalysed by glutaconate CoA-transferase, subunit A: ATC04_01490.
- Acrylic acid <=> Acrylamide. Acrylic acid + Ammonia <=> Acrylamide + H2O (R05551, EC 3.5.1.4). Catalysed by amidase: ATC04_00330.
- O-Succinyl-L-homoserine + Hydrogen sulfide <=> L-Homocysteine + Succinate (R01288, EC 2.5.1.48). Catalysed by cystathionine gamma-synthase: ATC04_05605, ATC04_14630, ATC04_15510.
- 3-Oxoadipate <=> 2-Maleylacetate. 3-Oxoadipate + NAD+ <=> 2-Maleylacetate + NADH + H+ (R02988, EC 1.3.1.32). Catalysed by maleylacetate reductase: ATC04_18330, ATC04_18570.
- 3-Oxoadipate <=> 2-Maleylacetate. 3-Oxoadipate + NADP+ <=> 2-Maleylacetate + NADPH + H+ (R02989, EC 1.3.1.32). Catalysed by maleylacetate reductase: ATC04_18330, ATC04_18570.
- 3-Oxoadipate <=> 3-Oxoadipyl-CoA. Succinyl-CoA + 3-Oxoadipate <=> Succinate + 3-Oxoadipyl-CoA (R02990, EC 2.8.3.6). Catalysed by 3-oxoadipate CoA-transferase, alpha subunit: ATC04_16040; 3-oxoadipate CoA-transferase, beta subunit: ATC04_16035.
- Thiosulfate <=> Sulfite. Thiosulfate + Cyanide ion <=> Sulfite + Thiocyanate (R01931, EC 2.8.1.1). Catalysed by thiosulfate/3-mercaptopyruvate sulfurtransferase: ATC04_07775, ATC04_11900.
- D-Glucose 1-phosphate <=> UDP-glucose. UTP + D-Glucose 1-phosphate <=> Diphosphate + UDP-glucose (R00289, EC 2.7.7.9). Catalysed by UTP--glucose-1-phosphate uridylyltransferase: ATC04_10615.
- UDP-glucose <=> UDP-glucuronate. UDP-glucose + H2O + 2 NAD+ <=> UDP-glucuronate + 2 NADH + 2 H+ (R00286, EC 1.1.1.22). Catalysed by UDPglucose 6-dehydrogenase: ATC04_06285.
- O-Phospho-L-serine <=> L-Serine. O-Phospho-L-serine + H2O <=> L-Serine + Orthophosphate (R00582, EC 3.1.3.3). Catalysed by phosphoserine phosphatase: ATC04_09945.
- Ethanol <=> Acetaldehyde. Ethanol + NAD+ <=> Acetaldehyde + NADH + H+ (R00754, EC 1.1.1.1). Catalysed by alcohol dehydrogenase, propanol-preferring: ATC04_17340.
- D-Fructose 1-phosphate <=> Glycerone phosphate. D-Fructose 1-phosphate <=> Glycerone phosphate + D-Glyceraldehyde (R02568, EC 4.1.2.13). Catalysed by fructose-bisphosphate aldolase, class II: ATC04_13595, ATC04_17000.
- alpha-D-Glucose <=> beta-D-Glucose (R01602, EC 5.1.3.3). Catalysed by aldose 1-epimerase: ATC04_01060.
- beta-D-Glucose <=> beta-D-Glucose 6-phosphate. ATP + beta-D-Glucose <=> ADP + beta-D-Glucose 6-phosphate (R01600, EC 2.7.1.2). Catalysed by glucokinase: ATC04_01145, ATC04_01620, ATC04_13605.
- beta-D-Glucose <=> beta-D-Glucose 6-phosphate. Polyphosphate + beta-D-Glucose <=> Polyphosphate + beta-D-Glucose 6-phosphate (R02187, EC 2.7.1.63). Catalysed by polyphosphate glucokinase: ATC04_04065.
- alpha-D-Glucose <=> alpha-D-Glucose 6-phosphate. ATP + alpha-D-Glucose <=> ADP + alpha-D-Glucose 6-phosphate (R01786, EC 2.7.1.2). Catalysed by glucokinase: ATC04_01145, ATC04_01620, ATC04_13605.
- alpha-D-Glucose <=> alpha-D-Glucose 6-phosphate. Polyphosphate + alpha-D-Glucose <=> Polyphosphate + alpha-D-Glucose 6-phosphate (R02189, EC 2.7.1.63). Catalysed by polyphosphate glucokinase: ATC04_04065.
- D-Glucose 1-phosphate <=> alpha-D-Glucose 6-phosphate (R00959, EC 5.4.2.2). Catalysed by phosphoglucomutase: ATC04_00355.
- Butanal <=> Butanoyl-CoA. Butanal + CoA + NAD+ <=> Butanoyl-CoA + NADH + H+ (R01172, EC 1.2.1.10). Catalysed by acetaldehyde dehydrogenase: ATC04_01550.
- 4-Methoxybenzoate <=> 4-Hydroxybenzoate. 4-Methoxybenzoate + Reduced acceptor + Oxygen <=> 4-Hydroxybenzoate + Formaldehyde + Acceptor + H2O (R01306, EC 1.14.99.15). Catalysed by 4-methoxybenzoate monooxygenase (O-demethylating): ATC04_12915.
- Cholesterol <=> Cholest-4-en-3-one. Cholesterol + Oxygen <=> Cholest-4-en-3-one + Hydrogen peroxide (R01459, EC 1.1.3.6). Catalysed by cholesterol oxidase: ATC04_07665.
- (25S)-3-Oxocholest-4-en-26-oyl-CoA <=> 3-Oxocholest-4,24-dien-26-oyl-CoA. (25S)-3-Oxocholest-4-en-26-oyl-CoA + Acceptor <=> 3-Oxocholest-4,24-dien-26-oyl-CoA + Reduced acceptor (R13463, EC 1.3.99.-). Catalysed by 3-oxocholest-4-en-26-oyl-CoA dehydrogenase alpha subunit: ATC04_02580; 3-oxocholest-4-en-26-oyl-CoA dehydrogenase beta subunit: ATC04_02585.
- Pyridoxamine <=> Pyridoxal. Pyridoxamine + H2O + Oxygen <=> Pyridoxal + Ammonia + Hydrogen peroxide (R01710, EC 1.4.3.5). Catalysed by pyridoxamine 5'-phosphate oxidase: ATC04_06640.
- Pyridoxine <=> Pyridoxal. Pyridoxine + Oxygen <=> Pyridoxal + Hydrogen peroxide (R01711, EC 1.4.3.5). Catalysed by pyridoxamine 5'-phosphate oxidase: ATC04_06640.
- L-Homoserine <=> O-Phospho-L-homoserine. ATP + L-Homoserine <=> ADP + O-Phospho-L-homoserine (R01771, EC 2.7.1.39). Catalysed by homoserine kinase: ATC04_11845.
- O-Phospho-L-homoserine <=> L-Threonine. O-Phospho-L-homoserine + H2O <=> L-Threonine + Orthophosphate (R01466, EC 4.2.3.1). Catalysed by threonine synthase: ATC04_11850.
- L-Threonine <=> Glycine. L-Threonine <=> Glycine + Acetaldehyde (R00751, EC 4.1.2.48). Catalysed by threonine aldolase: ATC04_07740.
- L-Homoserine <=> L-Aspartate 4-semialdehyde. L-Homoserine + NAD+ <=> L-Aspartate 4-semialdehyde + NADH + H+ (R01773, EC 1.1.1.3). Catalysed by homoserine dehydrogenase: ATC04_11855.
- L-Homoserine <=> L-Aspartate 4-semialdehyde. L-Homoserine + NADP+ <=> L-Aspartate 4-semialdehyde + NADPH + H+ (R01775, EC 1.1.1.3). Catalysed by homoserine dehydrogenase: ATC04_11855.
- L-Homoserine <=> O-Succinyl-L-homoserine. Succinyl-CoA + L-Homoserine <=> CoA + O-Succinyl-L-homoserine (R01777, EC 2.3.1.46). Catalysed by homoserine O-acetyltransferase/O-succinyltransferase: ATC04_13535.
- Androstenedione <=> Androsta-1,4-diene-3,17-dione. Androstenedione + Acceptor <=> Androsta-1,4-diene-3,17-dione + Reduced acceptor (R09884, EC 1.3.99.4). Catalysed by 3-oxosteroid 1-dehydrogenase: ATC04_01165, ATC04_01250, ATC04_12780.
- Androsta-1,4-diene-3,17-dione <=> 9alpha-Hydroxyandrosta-1,4-diene-3,17-dione. Androsta-1,4-diene-3,17-dione + 2 Reduced ferredoxin + 2 H+ + Oxygen <=> 9alpha-Hydroxyandrosta-1,4-diene-3,17-dione + 2 Oxidized ferredoxin + H2O (R09860, EC 1.14.15.30). Catalysed by 3-ketosteroid 9alpha-monooxygenase subunit A: ATC04_01245, ATC04_01315; 3-ketosteroid 9alpha-monooxygenase subunit B: ATC04_01230.
- 3-Hydroxy-9,10-secoandrosta-1,3,5(10)-triene-9,17-dione <=> 3,4-Dihydroxy-9,10-secoandrosta-1,3,5(10)-triene-9,17-dione. 3-Hydroxy-9,10-secoandrosta-1,3,5(10)-triene-9,17-dione + Reduced FMN + Oxygen <=> 3,4-Dihydroxy-9,10-secoandrosta-1,3,5(10)-triene-9,17-dione + FMN + H2O (R09819, EC 1.14.14.12). Catalysed by 3-hydroxy-9,10-secoandrosta-1,3,5(10)-triene-9,17-dione monooxygenase: ATC04_01220.
- 3,4-Dihydroxy-9,10-secoandrosta-1,3,5(10)-triene-9,17-dione <=> 3-Hydroxy-5,9,17-trioxo-4,5:9,10-disecoandrosta-1(10),2-dien-4-oate. 3,4-Dihydroxy-9,10-secoandrosta-1,3,5(10)-triene-9,17-dione + Oxygen <=> 3-Hydroxy-5,9,17-trioxo-4,5:9,10-disecoandrosta-1(10),2-dien-4-oate (R04597, EC 1.13.11.25). Catalysed by 3,4-dihydroxy-9,10-secoandrosta-1,3,5(10)-triene-9,17-dione 4,5-dioxygenase: ATC04_01210.
- 3-[(3aS,4S,7aS)-7a-Methyl-1,5-dioxo-octahydro-1H-inden-4-yl]propanoate <=> 3-[(3aS,4S,7aS)-7a-Methyl-1,5-dioxo-octahydro-1H-inden-4-yl]propanoyl-CoA. ATP + 3-[(3aS,4S,7aS)-7a-Methyl-1,5-dioxo-octahydro-1H-inden-4-yl]propanoate + CoA <=> AMP + Diphosphate + 3-[(3aS,4S,7aS)-7a-Methyl-1,5-dioxo-octahydro-1H-inden-4-yl]propanoyl-CoA (R10769, EC 6.2.1.41). Catalysed by HIP---CoA ligase: ATC04_01260.
- 3-[(3aS,4S,7aS)-7a-Methyl-1,5-dioxo-octahydro-1H-inden-4-yl]propanoyl-CoA <=> 3-[(3aS,4S,5R,7aS)-5-Hydroxy-7a-methyl-1-oxooctahydro-1H-inden-4-yl]propanoyl-CoA (R13475, EC 1.1.-.-). Catalysed by hydroxylacyl dehydrogenase: ATC04_01455.
- 2-Dehydro-3-deoxy-L-rhamnonate <=> 2,4-Diketo-3-deoxy-L-fuconate. 2-Dehydro-3-deoxy-L-rhamnonate + NAD+ <=> 2,4-Diketo-3-deoxy-L-fuconate + NADH + H+ (R11339, EC 1.1.1.401). Catalysed by 2-dehydro-3-deoxy-L-rhamnonate dehydrogenase (NAD+): ATC04_12775.
- N-Succinyl-LL-2,6-diaminoheptanedioate <=> LL-2,6-Diaminoheptanedioate. N-Succinyl-LL-2,6-diaminoheptanedioate + H2O <=> Succinate + LL-2,6-Diaminoheptanedioate (R02734, EC 3.5.1.18). Catalysed by succinyl-diaminopimelate desuccinylase: ATC04_06810.
- LL-2,6-Diaminoheptanedioate <=> meso-2,6-Diaminoheptanedioate (R02735, EC 5.1.1.7). Catalysed by diaminopimelate epimerase: ATC04_12640.
- meso-2,6-Diaminoheptanedioate <=> L-Lysine. meso-2,6-Diaminoheptanedioate <=> L-Lysine + CO2 (R00451, EC 4.1.1.20). Catalysed by diaminopimelate decarboxylase: ATC04_11860.
- D-Fructose <=> D-Fructose 1-phosphate. Protein N(pi)-phospho-L-histidine + D-Fructose <=> Protein histidine + D-Fructose 1-phosphate (R03232, EC 2.7.1.202). Catalysed by fructose PTS system EIIBC or EIIC component: ATC04_16780.
- 2-Carboxy-2,5-dihydro-5-oxofuran-2-acetate <=> 3-Carboxy-cis,cis-muconate (R03307, EC 5.5.1.2). Catalysed by 3-carboxy-cis,cis-muconate cycloisomerase: ATC04_16085.
- 2-Carboxy-2,5-dihydro-5-oxofuran-2-acetate <=> 2-Oxo-2,3-dihydrofuran-5-acetate. 2-Carboxy-2,5-dihydro-5-oxofuran-2-acetate <=> 2-Oxo-2,3-dihydrofuran-5-acetate + CO2 (R03470, EC 4.1.1.44). Catalysed by 4-carboxymuconolactone decarboxylase: ATC04_16095.
- D-Allose 6-phosphate <=> D-Allulose 6-phosphate (R09030, EC 5.3.1.6). Catalysed by ribose 5-phosphate isomerase B: ATC04_08425.
- 7-Methyl-3-oxo-6-octenoyl-CoA <=> 5-Methylhex-4-enoyl-CoA + Acetyl-CoA. 7-Methyl-3-oxo-6-octenoyl-CoA + CoA <=> 5-Methylhex-4-enoyl-CoA + Acetyl-CoA (R08091, EC 2.3.1.16). Catalysed by acetyl-CoA acyltransferase: ATC04_01460, ATC04_07725.
- 5-Methyl-3-oxo-4-hexenoyl-CoA <=> 3-Methylcrotonyl-CoA. 5-Methyl-3-oxo-4-hexenoyl-CoA + CoA <=> 3-Methylcrotonyl-CoA + Acetyl-CoA (R08095, EC 2.3.1.16). Catalysed by acetyl-CoA acyltransferase: ATC04_01460, ATC04_07725.
- 2-Chloromaleylacetate <=> 2-Maleylacetate. 2-Chloromaleylacetate + NADH <=> 2-Maleylacetate + NAD+ + Cl- (R05355, EC 1.3.1.32). Catalysed by maleylacetate reductase: ATC04_18330, ATC04_18570.
- O-Phospho-L-serine <=> 3-Phosphonooxypyruvate. O-Phospho-L-serine + 2-Oxoglutarate <=> 3-Phosphonooxypyruvate + L-Glutamate (R04173, EC 2.6.1.52). Catalysed by phosphoserine aminotransferase: ATC04_15275.
- 2,3,4,5-Tetrahydrodipicolinate <=> (2S,4S)-4-Hydroxy-2,3,4,5-tetrahydrodipicolinate. 2,3,4,5-Tetrahydrodipicolinate + NAD+ + H2O <=> (2S,4S)-4-Hydroxy-2,3,4,5-tetrahydrodipicolinate + NADH + H+ (R04198, EC 1.17.1.8). Catalysed by 4-hydroxy-tetrahydrodipicolinate reductase: ATC04_12750.
- 2,3,4,5-Tetrahydrodipicolinate <=> (2S,4S)-4-Hydroxy-2,3,4,5-tetrahydrodipicolinate. 2,3,4,5-Tetrahydrodipicolinate + NADP+ + H2O <=> (2S,4S)-4-Hydroxy-2,3,4,5-tetrahydrodipicolinate + NADPH + H+ (R04199, EC 1.17.1.8). Catalysed by 4-hydroxy-tetrahydrodipicolinate reductase: ATC04_12750.
- 2-Bromomaleylacetate <=> 2-Maleylacetate. 2-Bromomaleylacetate + NADH + H+ <=> 2-Maleylacetate + NAD+ + Bromide (R07781, EC 1.3.1.32). Catalysed by maleylacetate reductase: ATC04_18330, ATC04_18570.
- 2,3,4,5-Tetrahydrodipicolinate <=> N-Succinyl-2-L-amino-6-oxoheptanedioate. Succinyl-CoA + 2,3,4,5-Tetrahydrodipicolinate + H2O <=> CoA + N-Succinyl-2-L-amino-6-oxoheptanedioate (R04365, EC 2.3.1.117). Catalysed by 2,3,4,5-tetrahydropyridine-2,6-dicarboxylate N-succinyltransferase: ATC04_06805.
- N-Succinyl-LL-2,6-diaminoheptanedioate <=> N-Succinyl-2-L-amino-6-oxoheptanedioate. N-Succinyl-LL-2,6-diaminoheptanedioate + 2-Oxoglutarate <=> N-Succinyl-2-L-amino-6-oxoheptanedioate + L-Glutamate (R04475, EC 2.6.1.17). Catalysed by acetylornithine/N-succinyldiaminopimelate aminotransferase: argD (ATC04_12475); N-succinyldiaminopimelate aminotransferase: ATC04_10625.
- 3-Sulfocatechol <=> 2-Hydroxymuconate. 3-Sulfocatechol + Oxygen + H2O <=> 2-Hydroxymuconate + Sulfite (R07795, EC 1.13.11.2). Catalysed by catechol 2,3-dioxygenase: ATC04_10445.
- Chloroacetaldehyde <=> Chloroacetic acid. Chloroacetaldehyde + NAD+ + H2O <=> Chloroacetic acid + NADH + H+ (R05286, EC 1.2.1.3). Catalysed by aldehyde dehydrogenase (NAD+): ATC04_00365, ATC04_02110, ATC04_02535.
- trans-3-Chloro-2-propene-1-ol <=> trans-3-Chloroallyl aldehyde. trans-3-Chloro-2-propene-1-ol + NAD+ <=> trans-3-Chloroallyl aldehyde + NADH + H+ (R05233, EC 1.1.1.1). Catalysed by alcohol dehydrogenase, propanol-preferring: ATC04_17340.
- trans-3-Chloroallyl aldehyde <=> trans-3-Chloroacrylic acid. trans-3-Chloroallyl aldehyde + H2O <=> trans-3-Chloroacrylic acid + 2 H+ (R05237, EC 1.2.1.3). Catalysed by aldehyde dehydrogenase (NAD+): ATC04_00365, ATC04_02110, ATC04_02535.
- cis-3-Chloro-2-propene-1-ol <=> cis-3-Chloroallyl aldehyde. cis-3-Chloro-2-propene-1-ol + NAD+ <=> cis-3-Chloroallyl aldehyde + NADH + H+ (R05234, EC 1.1.1.1). Catalysed by alcohol dehydrogenase, propanol-preferring: ATC04_17340.
- cis-3-Chloroallyl aldehyde <=> cis-3-Chloroacrylic acid. cis-3-Chloroallyl aldehyde + H2O <=> cis-3-Chloroacrylic acid + 2 H+ (R05238, EC 1.2.1.3). Catalysed by aldehyde dehydrogenase (NAD+): ATC04_00365, ATC04_02110, ATC04_02535.
- 3-Vinylcatechol <=> 2-Hydroxy-6-oxoocta-2,4,7-trienoate. 3-Vinylcatechol + Oxygen <=> 2-Hydroxy-6-oxoocta-2,4,7-trienoate (R05404, EC 1.13.11.2). Catalysed by catechol 2,3-dioxygenase: ATC04_10445.
- Benzoylacetyl-CoA <=> Benzoyl-CoA. Benzoylacetyl-CoA + CoA <=> Benzoyl-CoA + Acetyl-CoA (R05506, EC 2.3.1.16). Catalysed by acetyl-CoA acyltransferase: ATC04_01460, ATC04_07725.
- Phenylpropanoate <=> cis-3-(Carboxy-ethyl)-3,5-cyclo-hexadiene-1,2-diol. Phenylpropanoate + Oxygen + NADH + H+ <=> cis-3-(Carboxy-ethyl)-3,5-cyclo-hexadiene-1,2-diol + NAD+ (R06782, EC 1.14.12.19). Catalysed by 3-phenylpropionate/trans-cinnamate dioxygenase ferredoxin reductase component: ATC04_02120, ATC04_03700, ATC04_04025, ATC04_11660, ATC04_14585; 3-phenylpropionate/trans-cinnamate dioxygenase ferredoxin component: ATC04_03695.
- 4-Chlorocatechol <=> 5-Chloro-2-hydroxymuconic semialdehyde. 4-Chlorocatechol + Oxygen <=> 5-Chloro-2-hydroxymuconic semialdehyde (R05406, EC 1.13.11.2). Catalysed by catechol 2,3-dioxygenase: ATC04_10445.
- Trimethylamine N-oxide <=> Trimethylamine. Trimethylamine + NADPH + H+ + Oxygen <=> Trimethylamine N-oxide + NADP+ + H2O (R05623, EC 1.14.13.148). Catalysed by trimethylamine monooxygenase: ATC04_03995.
- 2,5-Dichloro-4-oxohex-2-enedioate <=> 2-Chloro-3-oxoadipate. 2,5-Dichloro-4-oxohex-2-enedioate + 2 NADH + 2 H+ <=> 2-Chloro-3-oxoadipate + Hydrochloric acid + 2 NAD+ (R06848, EC 1.3.1.32). Catalysed by maleylacetate reductase: ATC04_18330, ATC04_18570.
- 1-Hydroxymethylnaphthalene <=> 1-Naphthaldehyde. 1-Hydroxymethylnaphthalene + NAD+ <=> 1-Naphthaldehyde + NADH + H+ (R06917, EC 1.1.1.1). Catalysed by alcohol dehydrogenase, propanol-preferring: ATC04_17340.
- (2-Naphthyl)methanol <=> 2-Naphthaldehyde. (2-Naphthyl)methanol + NAD+ <=> 2-Naphthaldehyde + NADH + H+ (R06927, EC 1.1.1.1). Catalysed by alcohol dehydrogenase, propanol-preferring: ATC04_17340.
- 2-Phenylacetamide <=> Phenylacetic acid. 2-Phenylacetamide + H2O <=> Phenylacetic acid + Ammonia (R02540, EC 3.5.1.4). Catalysed by amidase: ATC04_00330.
- Benzamide <=> Benzoate. Benzamide + H2O <=> Benzoate + Ammonia (R05590, EC 3.5.1.4). Catalysed by amidase: ATC04_00330.
- Links (R)-(+)-Citronellal and Citronellate. (R)-(+)-Citronellal + NAD+ + H2O <=> Citronellate + NADH + H+ (R08087, EC 1.2.1.-). Catalysed by citronellol/citronellal dehydrogenase: ATC04_13845.
- Links (S)-(-)-Citronellal and Citronellate. (S)-(-)-Citronellal + NAD+ + H2O <=> Citronellate + NADH + H+ (R08096, EC 1.2.1.-). Catalysed by citronellol/citronellal dehydrogenase: ATC04_13845.
- L-Fucose <=> L-Fucono-1,5-lactone. L-Fucose + NAD+ <=> L-Fucono-1,5-lactone + NADH + H+ (R08926, EC 1.1.1.122). Catalysed by D-threo-aldose 1-dehydrogenase: ATC04_03935.
- L-Fucono-1,5-lactone <=> L-Fuconate. L-Fucono-1,5-lactone + H2O <=> L-Fuconate (R10689, EC 3.1.1.120). Catalysed by L-fucono-1,5-lactonase: ATC04_03940.
- L-Fuconate <=> 2-Dehydro-3-deoxy-L-fuconate. L-Fuconate <=> 2-Dehydro-3-deoxy-L-fuconate + H2O (R03688, EC 4.2.1.68). Catalysed by L-fuconate dehydratase: ATC04_03925.
- 2,3,5-Trichloromaleylacetate <=> 2,4-Dichloro-3-oxoadipate. 2,3,5-Trichloromaleylacetate + 2 NADH + 2 H+ <=> 2,4-Dichloro-3-oxoadipate + 2 NAD+ + Hydrochloric acid (R09137, EC 1.3.1.32). Catalysed by maleylacetate reductase: ATC04_18330, ATC04_18570.
- 2,3,5-Trichloromaleylacetate <=> 2,4-Dichloro-3-oxoadipate. 2,3,5-Trichloromaleylacetate + 2 NADPH + 2 H+ <=> 2,4-Dichloro-3-oxoadipate + 2 NADP+ + Hydrochloric acid (R09138, EC 1.3.1.32). Catalysed by maleylacetate reductase: ATC04_18330, ATC04_18570.
- 2-Chloro-5-methylmaleylacetate <=> 5-Methylmaleylacetate. 2-Chloro-5-methylmaleylacetate + NADH + H+ <=> 5-Methylmaleylacetate + NAD+ + Hydrochloric acid (R09223, EC 1.3.1.32). Catalysed by maleylacetate reductase: ATC04_18330, ATC04_18570.
- 5-Methylmaleylacetate <=> 2-Methyl-3-oxoadipate. 5-Methylmaleylacetate + NADH + H+ <=> 2-Methyl-3-oxoadipate + NAD+ (R09224, EC 1.3.1.32). Catalysed by maleylacetate reductase: ATC04_18330, ATC04_18570.
- Links beta-Citronellol and (R)-(+)-Citronellal. beta-Citronellol + NAD+ <=> (R)-(+)-Citronellal + NADH + H+ (R10125, EC 1.1.1.-). Catalysed by citronellol/citronellal dehydrogenase: ATC04_13845.
- Links (-)-Citronellol and (S)-(-)-Citronellal. (-)-Citronellol + NAD+ <=> (S)-(-)-Citronellal + NADH + H+ (R10126, EC 1.1.1.-). Catalysed by citronellol/citronellal dehydrogenase: ATC04_13845.
- Methanesulfonic acid <=> Sulfite. Methanesulfonic acid + Reduced FMN + Oxygen <=> FMN + Sulfite + H2O + Formaldehyde (R10206, EC 1.14.14.34, 1.14.14.5). Catalysed by FMN reductase: ATC04_14990.
- cis-4-Hydroxycyclohexane-1-carboxylate <=> 4-Oxocyclohexanecarboxylate. cis-4-Hydroxycyclohexane-1-carboxylate + NAD+ <=> 4-Oxocyclohexanecarboxylate + NADH + H+ (R13283, EC 1.1.1.438). Catalysed by cis-4-hydroxycyclohexanecarboxylate dehydrogenase: ATC04_00405.
- 4-Oxocyclohexanecarboxylate <=> 4-Oxocyclohex-2-ene-1-carboxylate. 4-Oxocyclohexanecarboxylate + Oxygen <=> 4-Oxocyclohex-2-ene-1-carboxylate + Hydrogen peroxide (R13285, EC 1.17.3.5). Catalysed by 4-oxocyclohexanecarboxylate 2-dehydrogenase: ATC04_00425.
- 4-Oxocyclohex-2-ene-1-carboxylate <=> 4-Oxocyclohex-2,5-dienecarboxylate (R13325). Catalysed by 4-oxocyclohex-2-ene-1-carboxylate desaturase: ATC04_00410.
- 2-Aminoethylphosphonate <=> Phosphonoacetaldehyde. 2-Aminoethylphosphonate + Oxygen + H2O <=> Phosphonoacetaldehyde + Ammonia + Hydrogen peroxide (R13389, EC 1.5.3.27). Catalysed by 2-(methylaminoethyl)phosphonate oxidase: ATC04_03845.
- 3,24-Dioxocholest-4-en-26-oyl-CoA <=> 3-Oxochol-4-en-24-oyl-CoA. 3,24-Dioxocholest-4-en-26-oyl-CoA + CoA <=> 3-Oxochol-4-en-24-oyl-CoA + Propanoyl-CoA (R13467, EC 2.3.1.16). Catalysed by acetyl-CoA acyltransferase: ATC04_01460, ATC04_07725.
- 3,22-Dioxochol-4-en-24-oyl-CoA <=> 3-Oxopregnene-20-carboxyl-CoA. 3,22-Dioxochol-4-en-24-oyl-CoA + CoA <=> 3-Oxopregnene-20-carboxyl-CoA + Acetyl-CoA (R13471, EC 2.3.1.16). Catalysed by acetyl-CoA acyltransferase: ATC04_01460, ATC04_07725.
- 3-Oxo-4,17-pregnadiene-20-carboxyl-CoA <=> 17-Hydroxy-3-oxo-4-pregnene-20-carboxyl-CoA. 3-Oxo-4,17-pregnadiene-20-carboxyl-CoA + H2O <=> 17-Hydroxy-3-oxo-4-pregnene-20-carboxyl-CoA (R13473, EC 4.2.1.-). Catalysed by 3-oxo-4,17-pregnadiene-20-carboxyl-CoA hydratase alpha subunit: ATC04_02600, ATC04_02605; 3-oxo-4,17-pregnadiene-20-carboxyl-CoA hydratase beta subunit: ATC04_02610.
- 17-Hydroxy-3-oxo-4-pregnene-20-carboxyl-CoA <=> Androstenedione. 17-Hydroxy-3-oxo-4-pregnene-20-carboxyl-CoA <=> Androstenedione + Propanoyl-CoA (R13474, EC 4.1.3.-). Catalysed by 17-hydroxy-3-oxo-4-pregnene-20-carboxyl-CoA lyase: ATC04_02615.
- 3-[(3aS,4S,5R,7aS)-5-Hydroxy-7a-methyl-1-oxooctahydro-1H-inden-4-yl]-3-oxopropanoyl-CoA <=> (3aS,4S,5R,7aS)-5-Hydroxy-7a-methyl-1-oxooctahydro-1H-indene-4-carboxyl-CoA + Acetyl-CoA. 3-[(3aS,4S,5R,7aS)-5-Hydroxy-7a-methyl-1-oxooctahydro-1H-inden-4-yl]-3-oxopropanoyl-CoA + CoA <=> (3aS,4S,5R,7aS)-5-Hydroxy-7a-methyl-1-oxooctahydro-1H-indene-4-carboxyl-CoA + Acetyl-CoA (R13479, EC 2.3.1.16). Catalysed by acetyl-CoA acyltransferase: ATC04_01460, ATC04_07725.
- (3aS,4S,5R,7aS)-5-Hydroxy-7a-methyl-1-oxooctahydro-1H-indene-4-carboxyl-CoA <=> (7aS)-7a-Methyl-1,5-dioxo-2,3,5,6,7,7a-hexahydro-1H-indene-4-carboxyl-CoA (R13480). Catalysed by hydroxylacyl dehydrogenase: ATC04_01455; acyl-CoA dehydrogenase: ATC04_01480.
- (3R)-2-(2-carboxyethyl)-3-methyl-6-oxocyclohex-1-ene-1-carboxyl-CoA <=> 9-Carboxy-6-methyl-3,7-dioxononanoyl-CoA. (3R)-2-(2-carboxyethyl)-3-methyl-6-oxocyclohex-1-ene-1-carboxyl-CoA + H2O <=> 9-Carboxy-6-methyl-3,7-dioxononanoyl-CoA (R13482, EC 4.1.-.-). Catalysed by COCHEA-CoA hydrolase alpha subunit: ATC04_01415; COCHEA-CoA hydrolase beta subunit: ATC04_01410, ATC04_01485.
- 9-Carboxy-6-methyl-3,7-dioxononanoyl-CoA <=> 7-Carboxy-4-methyl-5-oxoheptanoyl-CoA. 9-Carboxy-6-methyl-3,7-dioxononanoyl-CoA + CoA <=> 7-Carboxy-4-methyl-5-oxoheptanoyl-CoA + Acetyl-CoA (R13483, EC 2.3.1.16). Catalysed by acetyl-CoA acyltransferase: ATC04_01460, ATC04_07725.

Other genes on the map:
- ATC04_02125: ferredoxin [K04755]
- ATC04_14580: ferredoxin [K04755]
- ATC04_00435: 3-alpha-hydroxysteroid dehydrogenase [K27673; EC 1.1.1.226]
- ATC04_01430: hypothetical protein [K28221; EC 1.3.99.-]
- ATC04_01450: acyl-CoA dehydrogenase [K28222; EC 1.3.99.-]
- ATC04_01500: short-chain dehydrogenase [K28225; EC 1.1.-.-]
- ATC04_01495: enoyl-CoA hydratase [K28227; EC 4.1.-.-]
- ATC04_01440: acyl-CoA dehydrogenase [K28230; EC 1.3.99.-]
- ATC04_01435: acyl-CoA dehydrogenase [K28231; EC 1.3.99.-]
- ATC04_01445: enoyl-CoA hydratase [K28232; EC 4.2.1.-]

Modules complete in this genome:
- Pentose phosphate pathway (Pentose phosphate cycle) (M00004)
- Pentose phosphate pathway, oxidative phase, glucose-6P => ribulose-5P (M00006)
- Pentose phosphate pathway, non-oxidative phase, fructose-6P => ribose-5P (M00007)
- Dissimilatory nitrate reduction, nitrate => ammonia (M00530)
- Methylcitrate cycle (M00982)
